# Microbial metabolism in diverse environments - Actinacidiphila reveromycinica (part 2 of 2)
KEGG pathway arev01120
Organism: Actinacidiphila reveromycinica (Prokaryotes > Bacteria > Actinomycetota > Actinacidiphila)
The steps and any description are KEGG's general ones. This genome's genes are matched to them by orthology.

[Further reactions]
* (S)-3-Hydroxybutanoyl-CoA <=> Acetoacetyl-CoA. (S)-3-Hydroxybutanoyl-CoA + NADP+ <=> Acetoacetyl-CoA + NADPH + H+ (R01976, EC 1.1.1.157). Catalysed by 3-hydroxybutyryl-CoA dehydrogenase: RVR_1226, RVR_5097, RVR_7196, RVR_8205.
* Oxaloacetate <=> Phosphoenolpyruvate. GTP + Oxaloacetate <=> GDP + Phosphoenolpyruvate + CO2 (R00431, EC 4.1.1.32). Catalysed by phosphoenolpyruvate carboxykinase (GTP): RVR_6515.
* Oxaloacetate <=> Phosphoenolpyruvate. ITP + Oxaloacetate <=> IDP + Phosphoenolpyruvate + CO2 (R00726, EC 4.1.1.32). Catalysed by phosphoenolpyruvate carboxykinase (GTP): RVR_6515.
* Adipate semialdehyde <=> Adipate. Adipate semialdehyde + NADP+ + H2O <=> Adipate + NADPH + H+ (R05099, EC 1.2.1.4). Catalysed by NADP-dependent aldehyde dehydrogenase: RVR_1947.
* L-Glutamate <=> L-Glutamine. 2 L-Glutamate + NADP+ <=> L-Glutamine + 2-Oxoglutarate + NADPH + H+ (R00114, EC 1.4.1.13). Catalysed by glutamate synthase (NADPH) large chain: RVR_2148; glutamate synthase (NADPH) small chain: RVR_2145.
* L-Glutamate <=> 2-Oxoglutarate. L-Glutamate + NAD+ + H2O <=> 2-Oxoglutarate + Ammonia + NADH + H+ (R00243, EC 1.4.1.2). Catalysed by glutamate dehydrogenase: RVR_3523.
* 2-Oxoglutarate <=> Succinyl-CoA. 2-Oxoglutarate + CoA + NAD+ <=> Succinyl-CoA + CO2 + NADH + H+ (R08549, EC 1.2.1.105). Catalysed by dihydrolipoyl dehydrogenase: RVR_2353; multifunctional 2-oxoglutarate metabolism enzyme: RVR_6904.
* L-Glutamate <=> 4-Aminobutanoate. L-Glutamate <=> 4-Aminobutanoate + CO2 (R00261, EC 4.1.1.15). Catalysed by glutamate decarboxylase: RVR_4070.
* 4-Aminobutanoate <=> Succinate semialdehyde. 4-Aminobutanoate + 2-Oxoglutarate <=> Succinate semialdehyde + L-Glutamate (R01648, EC 2.6.1.19). Catalysed by 4-aminobutyrate aminotransferase: RVR_8172; 4-aminobutyrate aminotransferase / (S)-3-amino-2-methylpropionate transaminase / 5-aminovalerate transaminase: RVR_7597.
* L-Glutamate <=> L-Glutamyl-tRNA(Glu). tRNA(Glu) + L-Glutamate + ATP <=> L-Glutamyl-tRNA(Glu) + Diphosphate + AMP (R05578, EC 6.1.1.17). Catalysed by glutamyl-tRNA synthetase: RVR_7452.
* L-Glutamyl-tRNA(Glu) <=> (S)-4-Amino-5-oxopentanoate. L-Glutamyl-tRNA(Glu) + NADPH + H+ <=> (S)-4-Amino-5-oxopentanoate + tRNA(Glu) + NADP+ (R04109, EC 1.2.1.70). Catalysed by glutamyl-tRNA reductase: RVR_5958.
* 5-Aminolevulinate <=> Porphobilinogen. 2 5-Aminolevulinate <=> Porphobilinogen + 2 H2O (R00036, EC 4.2.1.24). Catalysed by porphobilinogen synthase: RVR_5962.
* Hydroxymethylbilane <=> Uroporphyrinogen III. Hydroxymethylbilane <=> Uroporphyrinogen III + H2O (R03165, EC 4.2.1.75). Catalysed by uroporphyrinogen-III synthase: RVR_3497; uroporphyrinogen III methyltransferase / synthase: RVR_5961.
* Uroporphyrinogen III <=> Precorrin 2. 2 S-Adenosyl-L-methionine + Uroporphyrinogen III <=> 2 S-Adenosyl-L-homocysteine + Precorrin 2 (R03194, EC 2.1.1.107). Catalysed by uroporphyrin-III C-methyltransferase / precorrin-2 dehydrogenase / sirohydrochlorin ferrochelatase: RVR_1195; uroporphyrinogen III methyltransferase / synthase: RVR_5961.
* Precorrin 2 <=> Sirohydrochlorin. Precorrin 2 + NAD+ <=> Sirohydrochlorin + NADH + H+ (R03947, EC 1.3.1.76). Catalysed by uroporphyrin-III C-methyltransferase / precorrin-2 dehydrogenase / sirohydrochlorin ferrochelatase: RVR_1195.
* 3-Phospho-D-glycerate <=> 3-Phosphonooxypyruvate. 3-Phospho-D-glycerate + NAD+ <=> 3-Phosphonooxypyruvate + NADH + H+ (R01513, EC 1.1.1.95). Catalysed by D-3-phosphoglycerate dehydrogenase / 2-oxoglutarate reductase: RVR_8028.
* D-Fructose 6-phosphate <=> D-Erythrose 4-phosphate. D-Fructose 6-phosphate + Orthophosphate <=> Acetyl phosphate + D-Erythrose 4-phosphate + H2O (R00761, EC 4.1.2.22). Catalysed by xylulose-5-phosphate/fructose-6-phosphate phosphoketolase: RVR_1515.
* D-Fructose 6-phosphate <=> D-Fructose 1,6-bisphosphate. Diphosphate + D-Fructose 6-phosphate <=> Orthophosphate + D-Fructose 1,6-bisphosphate (R00764, EC 2.7.1.90). Catalysed by ATP-dependent phosphofructokinase / diphosphate-dependent phosphofructokinase: RVR_159, RVR_7248.
* D-Ribose 5-phosphate <=> 5-Phospho-alpha-D-ribose 1-diphosphate. ATP + D-Ribose 5-phosphate <=> AMP + 5-Phospho-alpha-D-ribose 1-diphosphate (R01049, EC 2.7.6.1). Catalysed by ribose-phosphate pyrophosphokinase: RVR_3702.
* Hydrogen sulfide + O-Acetyl-L-serine <=> Acetate + L-Cysteine. O-Acetyl-L-serine + Hydrogen sulfide <=> L-Cysteine + Acetate (R00897, EC 2.5.1.47). Catalysed by cysteine synthase: RVR_3772.
* L-Serine <=> 5,10-Methylenetetrahydromethanopterin. L-Serine + 5,6,7,8-Tetrahydromethanopterin <=> 5,10-Methylenetetrahydromethanopterin + Glycine + H2O (R09099, EC 2.1.2.1). Catalysed by glycine hydroxymethyltransferase: RVR_7375, RVR_9107.
* 2-Phospho-D-glycerate <=> 3-Phospho-D-glycerate (R01518, EC 5.4.2.11). Catalysed by 2,3-bisphosphoglycerate-dependent phosphoglycerate mutase: RVR_5745.
* alpha-D-Glucose 6-phosphate <=> beta-D-Fructose 6-phosphate (R02740, EC 5.3.1.9). Catalysed by glucose-6-phosphate isomerase: RVR_2035.
* Homogentisate <=> 4-Maleylacetoacetate. Homogentisate + Oxygen <=> 4-Maleylacetoacetate (R02519, EC 1.13.11.5). Catalysed by homogentisate 1,2-dioxygenase: RVR_1779.
* 2,5-Dihydroxybenzoate <=> Maleylpyruvate. 2,5-Dihydroxybenzoate + Oxygen <=> Maleylpyruvate (R02656, EC 1.13.11.4). Catalysed by gentisate 1,2-dioxygenase: RVR_7870.
* 4-Hydroxybenzoate <=> Phenol. 4-Hydroxybenzoate <=> Phenol + CO2 (R01238, EC 4.1.1.61). Catalysed by flavin prenyltransferase: RVR_6003.
* 3,4-Dihydroxybenzoate <=> 3-Carboxy-cis,cis-muconate. 3,4-Dihydroxybenzoate + Oxygen <=> 3-Carboxy-cis,cis-muconate (R01631, EC 1.13.11.3). Catalysed by protocatechuate 3,4-dioxygenase, alpha subunit: RVR_1691; protocatechuate 3,4-dioxygenase, beta subunit: RVR_1690.
* Formate <=> CO2. Formate + NAD+ <=> H+ + CO2 + NADH (R00519, EC 1.17.1.9). Catalysed by formate dehydrogenase major subunit: RVR_416; formate dehydrogenase iron-sulfur subunit: RVR_414.
* 4-Hydroxybenzoate <=> 3,4-Dihydroxybenzoate. 4-Hydroxybenzoate + Oxygen + NADPH + H+ <=> 3,4-Dihydroxybenzoate + NADP+ + H2O (R01298, EC 1.14.13.2). Catalysed by p-hydroxybenzoate 3-monooxygenase: RVR_7930.
* 3-Hydroxybenzoate <=> 2,5-Dihydroxybenzoate. 3-Hydroxybenzoate + Oxygen + NADH + H+ <=> 2,5-Dihydroxybenzoate + NAD+ + H2O (R02589, EC 1.14.13.24). Catalysed by 3-hydroxybenzoate 6-monooxygenase: RVR_7875.
* Formaldehyde <=> Formate. Formaldehyde + NAD+ + H2O <=> Formate + NADH + H+ (R00604, EC 1.2.1.46). Catalysed by glutathione-independent formaldehyde dehydrogenase: RVR_4771.
* S-(Hydroxymethyl)glutathione <=> S-Formylglutathione. S-(Hydroxymethyl)glutathione + NAD+ <=> S-Formylglutathione + NADH + H+ (R06983, EC 1.1.1.284). Catalysed by S-(hydroxymethyl)glutathione dehydrogenase / alcohol dehydrogenase: RVR_1776.
* 3-Hydroxybenzaldehyde <=> 3-Hydroxybenzoate. 3-Hydroxybenzaldehyde + NAD+ + H2O <=> 3-Hydroxybenzoate + NADH + H+ (R07667, EC 1.2.1.28). Catalysed by benzaldehyde dehydrogenase (NAD): RVR_9969.
* 4-Hydroxybenzaldehyde <=> 4-Hydroxybenzoate. 4-Hydroxybenzaldehyde + NAD+ + H2O <=> 4-Hydroxybenzoate + NADH + H+ (R01293, EC 1.2.1.28). Catalysed by benzaldehyde dehydrogenase (NAD): RVR_9969.
* D-Gluconic acid <=> 6-Phospho-D-gluconate. ATP + D-Gluconic acid <=> ADP + 6-Phospho-D-gluconate (R01737, EC 2.7.1.12). Catalysed by gluconokinase: RVR_1755.
* L-Aspartate 4-semialdehyde <=> (2S,4S)-4-Hydroxy-2,3,4,5-tetrahydrodipicolinate. L-Aspartate 4-semialdehyde + Pyruvate <=> (2S,4S)-4-Hydroxy-2,3,4,5-tetrahydrodipicolinate + H2O (R10147, EC 4.3.3.7). Catalysed by 4-hydroxy-tetrahydrodipicolinate synthase: RVR_805.
* 2-Oxohept-3-enedioate <=> 2,4-Dihydroxyhept-2-enedioate. 2-Oxohept-3-enedioate + H2O <=> 2,4-Dihydroxyhept-2-enedioate (R04132, EC 4.2.1.-). Catalysed by 2-oxo-hept-3-ene-1,7-dioate hydratase: RVR_1597.
* 3-Hydroxypimeloyl-CoA <=> 3-Oxopimeloyl-CoA. 3-Hydroxypimeloyl-CoA + NAD+ <=> 3-Oxopimeloyl-CoA + NADH + H+ (R05305, EC 1.1.1.35). Catalysed by 3-hydroxyacyl-CoA dehydrogenase / enoyl-CoA hydratase / 3-hydroxybutyryl-CoA epimerase: RVR_9135.
* 3-Oxopimeloyl-CoA <=> Glutaryl-CoA. 3-Oxopimeloyl-CoA + CoA <=> Glutaryl-CoA + Acetyl-CoA (R05586, EC 2.3.1.16). Catalysed by acetyl-CoA acyltransferase: RVR_7949.
* Urate <=> 5-Hydroxyisourate. Urate + Oxygen + H2O <=> 5-Hydroxyisourate + Hydrogen peroxide (R02106, EC 1.7.3.3). Catalysed by urate oxidase: RVR_8117.
* 5-Hydroxyisourate <=> 5-Hydroxy-2-oxo-4-ureido-2,5-dihydro-1H-imidazole-5-carboxylate. 5-Hydroxyisourate + H2O <=> 5-Hydroxy-2-oxo-4-ureido-2,5-dihydro-1H-imidazole-5-carboxylate (R06601, EC 3.5.2.17). Catalysed by 5-hydroxyisourate hydrolase: RVR_8115.
* (S)-Allantoin <=> Allantoate. (S)-Allantoin + H2O <=> Allantoate (R02425, EC 3.5.2.5). Catalysed by allantoinase: RVR_8128.
* Allantoate <=> (S)-Ureidoglycolate + Urea. Allantoate + H2O <=> (S)-Ureidoglycolate + Urea (R02422, EC 3.5.3.4). Catalysed by allantoicase: RVR_8393.
* Urea <=> HCO3- + Ammonia. Urea + 2 H2O <=> HCO3- + 2 Ammonia (R13420, EC 3.5.1.5). Catalysed by urease subunit alpha: RVR_175; urease subunit beta: RVR_176; urease subunit gamma: RVR_177.
* Ammonia <=> L-Glutamine. ATP + L-Glutamate + Ammonia <=> ADP + Orthophosphate + L-Glutamine (R00253, EC 6.3.1.2). Catalysed by glutamine synthetase: RVR_1673, RVR_2374, RVR_2517, RVR_2539, RVR_343, RVR_815.
* (S)-Allantoin <=> (R)(-)-Allantoin (R03925, EC 5.1.99.3). Catalysed by allantoin racemase: RVR_10197.
* Urate <=> 5-Hydroxyisourate. Urate + NADH + H+ + Oxygen <=> 5-Hydroxyisourate + NAD+ + H2O (R09514, EC 1.14.13.113). Catalysed by FAD-dependent urate hydroxylase: RVR_9762.
* 1,3,7-Trimethyluric acid <=> 3,6,8-Trimethylallantoin. 1,3,7-Trimethyluric acid + Oxygen + 2 H2O <=> 3,6,8-Trimethylallantoin + CO2 + Hydrogen peroxide (R07981, EC 1.7.3.3). Catalysed by urate oxidase: RVR_8117.
* O-Succinyl-L-homoserine + Hydrogen sulfide <=> L-Homocysteine + Succinate (R01288, EC 2.5.1.48). Catalysed by cystathionine gamma-synthase: RVR_6488.
* 3-Oxoadipate <=> 3-Oxoadipyl-CoA. Succinyl-CoA + 3-Oxoadipate <=> Succinate + 3-Oxoadipyl-CoA (R02990, EC 2.8.3.6). Catalysed by 3-oxoadipate CoA-transferase, alpha subunit: RVR_7877; 3-oxoadipate CoA-transferase, beta subunit: RVR_7878.
* Thiosulfate <=> Sulfite. Thiosulfate + Cyanide ion <=> Sulfite + Thiocyanate (R01931, EC 2.8.1.1). Catalysed by thiosulfate/3-mercaptopyruvate sulfurtransferase: RVR_360.
* D-Glucose 1-phosphate <=> UDP-glucose. UTP + D-Glucose 1-phosphate <=> Diphosphate + UDP-glucose (R00289, EC 2.7.7.9). Catalysed by UTP--glucose-1-phosphate uridylyltransferase: RVR_3760.
* UDP-glucose <=> UDP-glucuronate. UDP-glucose + H2O + 2 NAD+ <=> UDP-glucuronate + 2 NADH + 2 H+ (R00286, EC 1.1.1.22). Catalysed by UDPglucose 6-dehydrogenase: RVR_3594.
* O-Phospho-L-serine <=> L-Serine. O-Phospho-L-serine + H2O <=> L-Serine + Orthophosphate (R00582, EC 3.1.3.3). Catalysed by phosphoserine phosphatase: RVR_1880.
* (R)-Lactate <=> Pyruvate. (R)-Lactate + NAD+ <=> Pyruvate + NADH + H+ (R00704, EC 1.1.1.28). Catalysed by D-lactate dehydrogenase: RVR_7247.
* Ethanol <=> Acetaldehyde. Ethanol + NADP+ <=> Acetaldehyde + NADPH + H+ (R00746, EC 1.1.1.2). Catalysed by alcohol dehydrogenase (NADP+): RVR_2642.
* Ethanol <=> Acetaldehyde. Ethanol + NAD+ <=> Acetaldehyde + NADH + H+ (R00754, EC 1.1.1.1). Catalysed by alcohol dehydrogenase: RVR_9478; S-(hydroxymethyl)glutathione dehydrogenase / alcohol dehydrogenase: RVR_1776; alcohol dehydrogenase, propanol-preferring: RVR_1570, RVR_8989.
* D-Fructose 1-phosphate <=> Glycerone phosphate. D-Fructose 1-phosphate <=> Glycerone phosphate + D-Glyceraldehyde (R02568, EC 4.1.2.13). Catalysed by fructose-bisphosphate aldolase, class II: RVR_3287, RVR_5580.
* alpha-D-Glucose <=> beta-D-Glucose (R01602, EC 5.1.3.3). Catalysed by aldose 1-epimerase: RVR_5576, RVR_742.
* beta-D-Glucose <=> beta-D-Glucose 6-phosphate. ATP + beta-D-Glucose <=> ADP + beta-D-Glucose 6-phosphate (R01600, EC 2.7.1.2). Catalysed by glucokinase: RVR_2279, RVR_4007, RVR_8151, RVR_9228.
* beta-D-Glucose <=> beta-D-Glucose 6-phosphate. Polyphosphate + beta-D-Glucose <=> Polyphosphate + beta-D-Glucose 6-phosphate (R02187, EC 2.7.1.63). Catalysed by polyphosphate glucokinase: RVR_6595.
* alpha-D-Glucose <=> alpha-D-Glucose 6-phosphate. ATP + alpha-D-Glucose <=> ADP + alpha-D-Glucose 6-phosphate (R01786, EC 2.7.1.2). Catalysed by glucokinase: RVR_2279, RVR_4007, RVR_8151, RVR_9228.
* alpha-D-Glucose <=> alpha-D-Glucose 6-phosphate. Polyphosphate + alpha-D-Glucose <=> Polyphosphate + alpha-D-Glucose 6-phosphate (R02189, EC 2.7.1.63). Catalysed by polyphosphate glucokinase: RVR_6595.
* D-Glucose 1-phosphate <=> alpha-D-Glucose 6-phosphate (R00959, EC 5.4.2.2). Catalysed by phosphoglucomutase: RVR_921.
* Butanoyl-CoA <=> Crotonoyl-CoA. Butanoyl-CoA + NAD+ <=> Crotonoyl-CoA + NADH + H+ (R01171, EC 1.3.1.44). Catalysed by enoyl-[acyl-carrier protein] reductase / trans-2-enoyl-CoA reductase (NAD+): RVR_2085.
* Butanoyl-CoA <=> Crotonoyl-CoA. Butanoyl-CoA + NADP+ <=> Crotonoyl-CoA + NADPH + H+ (R09738, EC 1.3.1.86). Catalysed by crotonyl-CoA reductase: RVR_8200, revT (RVR_8618), RVR_8766.
* myo-Inositol <=> 2,4,6/3,5-Pentahydroxycyclohexanone. myo-Inositol + NAD+ <=> 2,4,6/3,5-Pentahydroxycyclohexanone + NADH + H+ (R01183, EC 1.1.1.18). Catalysed by myo-inositol 2-dehydrogenase / D-chiro-inositol 1-dehydrogenase: RVR_8147.
* 2,4,6/3,5-Pentahydroxycyclohexanone <=> 3D-3,5/4-Trihydroxycyclohexane-1,2-dione. 2,4,6/3,5-Pentahydroxycyclohexanone <=> 3D-3,5/4-Trihydroxycyclohexane-1,2-dione + H2O (R02782, EC 4.2.1.44). Catalysed by inosose dehydratase: RVR_8146.
* 2-Deoxy-5-keto-D-gluconic acid <=> 2-Deoxy-5-keto-D-gluconic acid 6-phosphate. 2-Deoxy-5-keto-D-gluconic acid + ATP <=> 2-Deoxy-5-keto-D-gluconic acid 6-phosphate + ADP (R05661, EC 2.7.1.92). Catalysed by 5-dehydro-2-deoxygluconokinase: RVR_8145.
* Benzoyl phosphate <=> Benzoate. Benzoyl phosphate + H2O <=> Benzoate + Orthophosphate (R01421, EC 3.6.1.7). Catalysed by acylphosphatase: RVR_7503.
* Cholesterol <=> Cholest-4-en-3-one. Cholesterol + Oxygen <=> Cholest-4-en-3-one + Hydrogen peroxide (R01459, EC 1.1.3.6). Catalysed by cholesterol oxidase: RVR_6305.
* L-Homoserine <=> O-Phospho-L-homoserine. ATP + L-Homoserine <=> ADP + O-Phospho-L-homoserine (R01771, EC 2.7.1.39). Catalysed by homoserine kinase: RVR_7169.
* O-Phospho-L-homoserine <=> L-Threonine. O-Phospho-L-homoserine + H2O <=> L-Threonine + Orthophosphate (R01466, EC 4.2.3.1). Catalysed by threonine synthase: RVR_3997.
* L-Threonine <=> Glycine. L-Threonine <=> Glycine + Acetaldehyde (R00751, EC 4.1.2.48). Catalysed by threonine aldolase: RVR_9216.
* L-Homoserine <=> L-Aspartate 4-semialdehyde. L-Homoserine + NAD+ <=> L-Aspartate 4-semialdehyde + NADH + H+ (R01773, EC 1.1.1.3). Catalysed by homoserine dehydrogenase: RVR_7166.
* L-Homoserine <=> L-Aspartate 4-semialdehyde. L-Homoserine + NADP+ <=> L-Aspartate 4-semialdehyde + NADPH + H+ (R01775, EC 1.1.1.3). Catalysed by homoserine dehydrogenase: RVR_7166.
* L-Rhamnose <=> L-Rhamnulose (R02437, EC 5.3.1.14). Catalysed by L-rhamnose isomerase / sugar isomerase: RVR_691.
* L-Rhamnulose <=> L-Rhamnulose 1-phosphate. ATP + L-Rhamnulose <=> ADP + L-Rhamnulose 1-phosphate (R03014, EC 2.7.1.5). Catalysed by rhamnulokinase: RVR_696.
* N-Succinyl-LL-2,6-diaminoheptanedioate <=> LL-2,6-Diaminoheptanedioate. N-Succinyl-LL-2,6-diaminoheptanedioate + H2O <=> Succinate + LL-2,6-Diaminoheptanedioate (R02734, EC 3.5.1.18). Catalysed by succinyl-diaminopimelate desuccinylase: RVR_6706.
* LL-2,6-Diaminoheptanedioate <=> meso-2,6-Diaminoheptanedioate (R02735, EC 5.1.1.7). Catalysed by diaminopimelate epimerase: RVR_7772.
* meso-2,6-Diaminoheptanedioate <=> L-Lysine. meso-2,6-Diaminoheptanedioate <=> L-Lysine + CO2 (R00451, EC 4.1.1.20). Catalysed by diaminopimelate decarboxylase: RVR_7163, RVR_8453.
* Vanillate <=> 5-Carboxyvanillic acid. 5-Carboxyvanillic acid <=> Vanillate + CO2 (R09278). Catalysed by 5-carboxyvanillate decarboxylase: RVR_7919.
* L-Fuculose 1-phosphate <=> (S)-Lactaldehyde + Glycerone phosphate. L-Fuculose 1-phosphate <=> Glycerone phosphate + (S)-Lactaldehyde (R02262, EC 4.1.2.17). Catalysed by L-fuculose-phosphate aldolase: RVR_1915.
* D-Allose 6-phosphate <=> D-Allulose 6-phosphate (R09030, EC 5.3.1.6). Catalysed by ribose 5-phosphate isomerase B: RVR_3180.
* 3-Hydroxy-3-(4-methylpent-3-en-1-yl)glutaryl-CoA <=> 7-Methyl-3-oxo-6-octenoyl-CoA. 3-Hydroxy-3-(4-methylpent-3-en-1-yl)glutaryl-CoA <=> 7-Methyl-3-oxo-6-octenoyl-CoA + Acetate (R08090, EC 4.1.3.4). Catalysed by hydroxymethylglutaryl-CoA lyase: RVR_3319.
* 7-Methyl-3-oxo-6-octenoyl-CoA <=> 5-Methylhex-4-enoyl-CoA + Acetyl-CoA. 7-Methyl-3-oxo-6-octenoyl-CoA + CoA <=> 5-Methylhex-4-enoyl-CoA + Acetyl-CoA (R08091, EC 2.3.1.16). Catalysed by acetyl-CoA acyltransferase: RVR_7949.
* (2E)-5-Methylhexa-2,4-dienoyl-CoA <=> 3-Hydroxy-5-methylhex-4-enoyl-CoA. (2E)-5-Methylhexa-2,4-dienoyl-CoA + H2O <=> 3-Hydroxy-5-methylhex-4-enoyl-CoA (R08093, EC 4.2.1.17). Catalysed by enoyl-CoA hydratase: RVR_7286; 3-hydroxyacyl-CoA dehydrogenase / enoyl-CoA hydratase / 3-hydroxybutyryl-CoA epimerase: RVR_9135.
* 3-Hydroxy-5-methylhex-4-enoyl-CoA <=> 5-Methyl-3-oxo-4-hexenoyl-CoA. 3-Hydroxy-5-methylhex-4-enoyl-CoA + NAD+ <=> 5-Methyl-3-oxo-4-hexenoyl-CoA + NADH + H+ (R08094, EC 1.1.1.35). Catalysed by 3-hydroxyacyl-CoA dehydrogenase / enoyl-CoA hydratase / 3-hydroxybutyryl-CoA epimerase: RVR_9135.
* 5-Methyl-3-oxo-4-hexenoyl-CoA <=> 3-Methylcrotonyl-CoA. 5-Methyl-3-oxo-4-hexenoyl-CoA + CoA <=> 3-Methylcrotonyl-CoA + Acetyl-CoA (R08095, EC 2.3.1.16). Catalysed by acetyl-CoA acyltransferase: RVR_7949.
* O-Phospho-L-serine <=> 3-Phosphonooxypyruvate. O-Phospho-L-serine + 2-Oxoglutarate <=> 3-Phosphonooxypyruvate + L-Glutamate (R04173, EC 2.6.1.52). Catalysed by phosphoserine aminotransferase: RVR_3930.
* 2,3,4,5-Tetrahydrodipicolinate <=> (2S,4S)-4-Hydroxy-2,3,4,5-tetrahydrodipicolinate. 2,3,4,5-Tetrahydrodipicolinate + NAD+ + H2O <=> (2S,4S)-4-Hydroxy-2,3,4,5-tetrahydrodipicolinate + NADH + H+ (R04198, EC 1.17.1.8). Catalysed by 4-hydroxy-tetrahydrodipicolinate reductase: RVR_7653.
* 2,3,4,5-Tetrahydrodipicolinate <=> (2S,4S)-4-Hydroxy-2,3,4,5-tetrahydrodipicolinate. 2,3,4,5-Tetrahydrodipicolinate + NADP+ + H2O <=> (2S,4S)-4-Hydroxy-2,3,4,5-tetrahydrodipicolinate + NADPH + H+ (R04199, EC 1.17.1.8). Catalysed by 4-hydroxy-tetrahydrodipicolinate reductase: RVR_7653.
* Protoanemonin <=> cis-Acetylacrylate. Protoanemonin + H2O <=> cis-Acetylacrylate (R05510, EC 3.1.1.45). Catalysed by carboxymethylenebutenolidase: RVR_4100.
* 2,3,4,5-Tetrahydrodipicolinate <=> N-Succinyl-2-L-amino-6-oxoheptanedioate. Succinyl-CoA + 2,3,4,5-Tetrahydrodipicolinate + H2O <=> CoA + N-Succinyl-2-L-amino-6-oxoheptanedioate (R04365, EC 2.3.1.117). Catalysed by 2,3,4,5-tetrahydropyridine-2,6-dicarboxylate N-succinyltransferase: RVR_1983.
* N-Succinyl-LL-2,6-diaminoheptanedioate <=> N-Succinyl-2-L-amino-6-oxoheptanedioate. N-Succinyl-LL-2,6-diaminoheptanedioate + 2-Oxoglutarate <=> N-Succinyl-2-L-amino-6-oxoheptanedioate + L-Glutamate (R04475, EC 2.6.1.17). Catalysed by acetylornithine/N-succinyldiaminopimelate aminotransferase: RVR_1210; N-succinyldiaminopimelate aminotransferase: RVR_5567.
* 4-Carboxy-4-hydroxy-2-oxoadipate <=> (1E,3E)-4-Hydroxybuta-1,3-diene-1,2,4-tricarboxylate. 4-Carboxy-4-hydroxy-2-oxoadipate <=> (1E)-4-Oxobut-1-ene-1,2,4-tricarboxylate + H2O (R04478, EC 4.2.1.83). Catalysed by 4-oxalmesaconate hydratase: RVR_8582, RVR_8727.
* cis-4-Carboxymethylenebut-2-en-4-olide <=> 2-Maleylacetate. cis-4-Carboxymethylenebut-2-en-4-olide + H2O <=> 2-Maleylacetate (R03893, EC 3.1.1.45). Catalysed by carboxymethylenebutenolidase: RVR_4100.
* 1,2-Dichloroethane <=> 2-Chloroethanol. 1,2-Dichloroethane + H2O <=> 2-Chloroethanol + Hydrochloric acid (R05284, EC 3.8.1.5). Catalysed by haloalkane dehalogenase: RVR_9008.
* Chloroacetaldehyde <=> Chloroacetic acid. Chloroacetaldehyde + NAD+ + H2O <=> Chloroacetic acid + NADH + H+ (R05286, EC 1.2.1.3). Catalysed by aldehyde dehydrogenase (NAD+): RVR_1777, RVR_6442, RVR_8780.
* Chloroacetic acid <=> Glycolate. Chloroacetic acid + H2O <=> Glycolate + Hydrochloric acid (R05287, EC 3.8.1.3). Catalysed by haloacetate dehalogenase: RVR_7978.
* trans-1,3-Dichloropropene <=> trans-3-Chloro-2-propene-1-ol. trans-1,3-Dichloropropene + H2O <=> trans-3-Chloro-2-propene-1-ol + Hydrochloric acid (R05367, EC 3.8.1.5). Catalysed by haloalkane dehalogenase: RVR_9008.
* trans-3-Chloro-2-propene-1-ol <=> trans-3-Chloroallyl aldehyde. trans-3-Chloro-2-propene-1-ol + NAD+ <=> trans-3-Chloroallyl aldehyde + NADH + H+ (R05233, EC 1.1.1.1). Catalysed by alcohol dehydrogenase: RVR_9478; S-(hydroxymethyl)glutathione dehydrogenase / alcohol dehydrogenase: RVR_1776; alcohol dehydrogenase, propanol-preferring: RVR_1570, RVR_8989.
* trans-3-Chloroallyl aldehyde <=> trans-3-Chloroacrylic acid. trans-3-Chloroallyl aldehyde + H2O <=> trans-3-Chloroacrylic acid + 2 H+ (R05237, EC 1.2.1.3). Catalysed by aldehyde dehydrogenase (NAD+): RVR_1777, RVR_6442, RVR_8780.
* cis-1,3-Dichloropropene <=> cis-3-Chloro-2-propene-1-ol. cis-1,3-Dichloropropene + H2O <=> cis-3-Chloro-2-propene-1-ol + Hydrochloric acid (R05368, EC 3.8.1.5). Catalysed by haloalkane dehalogenase: RVR_9008.
* cis-3-Chloro-2-propene-1-ol <=> cis-3-Chloroallyl aldehyde. cis-3-Chloro-2-propene-1-ol + NAD+ <=> cis-3-Chloroallyl aldehyde + NADH + H+ (R05234, EC 1.1.1.1). Catalysed by alcohol dehydrogenase: RVR_9478; S-(hydroxymethyl)glutathione dehydrogenase / alcohol dehydrogenase: RVR_1776; alcohol dehydrogenase, propanol-preferring: RVR_1570, RVR_8989.
* cis-3-Chloroallyl aldehyde <=> cis-3-Chloroacrylic acid. cis-3-Chloroallyl aldehyde + H2O <=> cis-3-Chloroacrylic acid + 2 H+ (R05238, EC 1.2.1.3). Catalysed by aldehyde dehydrogenase (NAD+): RVR_1777, RVR_6442, RVR_8780.
* 4-Hydroxyphthalate <=> 3-Hydroxybenzoate. 4-Hydroxyphthalate <=> 3-Hydroxybenzoate + CO2 (R05375, EC 4.1.1.55). Catalysed by 4,5-dihydroxyphthalate decarboxylase: RVR_3268.
* 1,3,4,6-Tetrachloro-1,4-cyclohexadiene <=> 2,4,5-Trichloro-2,5-cyclohexadiene-1-ol. 1,3,4,6-Tetrachloro-1,4-cyclohexadiene + H2O <=> 2,4,5-Trichloro-2,5-cyclohexadiene-1-ol + Hydrochloric acid (R05369, EC 3.8.1.5). Catalysed by haloalkane dehalogenase: RVR_9008.
* 2,4,5-Trichloro-2,5-cyclohexadiene-1-ol <=> 2,5-Dichloro-2,5-cyclohexadiene-1,4-diol. 2,4,5-Trichloro-2,5-cyclohexadiene-1-ol + H2O <=> 2,5-Dichloro-2,5-cyclohexadiene-1,4-diol + Hydrochloric acid (R05370, EC 3.8.1.5). Catalysed by haloalkane dehalogenase: RVR_9008.
* Benzoylacetyl-CoA <=> Benzoyl-CoA. Benzoylacetyl-CoA + CoA <=> Benzoyl-CoA + Acetyl-CoA (R05506, EC 2.3.1.16). Catalysed by acetyl-CoA acyltransferase: RVR_7949.
* Phenylpropanoate <=> cis-3-(Carboxy-ethyl)-3,5-cyclo-hexadiene-1,2-diol. Phenylpropanoate + Oxygen + NADH + H+ <=> cis-3-(Carboxy-ethyl)-3,5-cyclo-hexadiene-1,2-diol + NAD+ (R06782, EC 1.14.12.19). Catalysed by 3-phenylpropionate/trans-cinnamate dioxygenase ferredoxin reductase component: fprE, fprD.
* cis-2-Chloro-4-carboxymethylenebut-2-en-1,4-olide <=> 2-Chloromaleylacetate. cis-2-Chloro-4-carboxymethylenebut-2-en-1,4-olide + H2O <=> 2-Chloromaleylacetate (R05511, EC 3.1.1.45). Catalysed by carboxymethylenebutenolidase: RVR_4100.
* trans-4-Carboxymethylenebut-2-en-4-olide <=> 2-Maleylacetate. trans-4-Carboxymethylenebut-2-en-4-olide + H2O <=> 2-Maleylacetate (R06838, EC 3.1.1.45). Catalysed by carboxymethylenebutenolidase: RVR_4100.
* D-Mannonate <=> 2-Dehydro-3-deoxy-D-gluconate. D-Mannonate <=> 2-Dehydro-3-deoxy-D-gluconate + H2O (R05606, EC 4.2.1.8). Catalysed by mannonate dehydratase: RVR_9922.
* 2,5-Dichloro-carboxymethylenebut-2-en-4-olide <=> 2,5-Dichloro-4-oxohex-2-enedioate. 2,5-Dichloro-carboxymethylenebut-2-en-4-olide + H2O <=> 2,5-Dichloro-4-oxohex-2-enedioate (R06835, EC 3.1.1.45). Catalysed by carboxymethylenebutenolidase: RVR_4100.
* 1-Hydroxymethylnaphthalene <=> 1-Naphthaldehyde. 1-Hydroxymethylnaphthalene + NAD+ <=> 1-Naphthaldehyde + NADH + H+ (R06917, EC 1.1.1.1). Catalysed by alcohol dehydrogenase: RVR_9478; S-(hydroxymethyl)glutathione dehydrogenase / alcohol dehydrogenase: RVR_1776; alcohol dehydrogenase, propanol-preferring: RVR_1570, RVR_8989.
* (2-Naphthyl)methanol <=> 2-Naphthaldehyde. (2-Naphthyl)methanol + NAD+ <=> 2-Naphthaldehyde + NADH + H+ (R06927, EC 1.1.1.1). Catalysed by alcohol dehydrogenase: RVR_9478; S-(hydroxymethyl)glutathione dehydrogenase / alcohol dehydrogenase: RVR_1776; alcohol dehydrogenase, propanol-preferring: RVR_1570, RVR_8989.
* beta-1,2,3,4,5,6-Hexachlorocyclohexane <=> beta-2,3,4,5,6-Pentachlorocyclohexanol. beta-1,2,3,4,5,6-Hexachlorocyclohexane + H2O <=> beta-2,3,4,5,6-Pentachlorocyclohexanol + Hydrochloric acid (R07669, EC 3.8.1.5). Catalysed by haloalkane dehalogenase: RVR_9008.
* beta-2,3,4,5,6-Pentachlorocyclohexanol <=> beta-2,3,5,6-Tetrachloro-1,4-cyclohexanediol. beta-2,3,4,5,6-Pentachlorocyclohexanol + H2O <=> beta-2,3,5,6-Tetrachloro-1,4-cyclohexanediol + Hydrochloric acid (R07670, EC 3.8.1.5). Catalysed by haloalkane dehalogenase: RVR_9008.
* Thiobenzamide <=> Thiobenzamide S-oxide. Thiobenzamide + Oxygen + NADPH + H+ <=> Thiobenzamide S-oxide + NADP+ + H2O (R07836, EC 1.14.13.-). Catalysed by monooxygenase: revH (RVR_8634).
* Thiobenzamide S-oxide <=> Thiobenzamide S,S-dioxide. Thiobenzamide S-oxide + NADPH + H+ + Oxygen <=> Thiobenzamide S,S-dioxide + NADP+ + H2O (R07837, EC 1.14.13.-). Catalysed by monooxygenase: revH.
* 5-Fluoromuconolactone <=> 2-Maleylacetate. 5-Fluoromuconolactone + H2O <=> 2-Maleylacetate + Hydrofluoric acid (R08120, EC 3.1.1.45). Catalysed by carboxymethylenebutenolidase: RVR_4100.
* 4-Fluoromuconolactone <=> 2-Maleylacetate. 4-Fluoromuconolactone + H2O <=> 2-Maleylacetate + Hydrofluoric acid (R08121, EC 3.1.1.45). Catalysed by carboxymethylenebutenolidase: RVR_4100.
* L-Fucose <=> L-Fucono-1,5-lactone. L-Fucose + NAD+ <=> L-Fucono-1,5-lactone + NADH + H+ (R08926, EC 1.1.1.122). Catalysed by D-threo-aldose 1-dehydrogenase: RVR_1364.
* L-Fucono-1,5-lactone <=> L-Fuconate. L-Fucono-1,5-lactone + H2O <=> L-Fuconate (R10689, EC 3.1.1.120). Catalysed by L-fucono-1,5-lactonase: RVR_1363.
* L-Fuconate <=> 2-Dehydro-3-deoxy-L-fuconate. L-Fuconate <=> 2-Dehydro-3-deoxy-L-fuconate + H2O (R03688, EC 4.2.1.68). Catalysed by L-fuconate dehydratase: RVR_1367.
* 2,3,5-Trichlorodienelactone <=> 2,3,5-Trichloromaleylacetate. 2,3,5-Trichlorodienelactone + H2O <=> 2,3,5-Trichloromaleylacetate (R09136, EC 3.1.1.45). Catalysed by carboxymethylenebutenolidase: RVR_4100.
* 3-Chloro-2-methyldienelactone <=> 3-Chloro-2-methylmaleylacetate. 3-Chloro-2-methyldienelactone + H2O <=> 3-Chloro-2-methylmaleylacetate (R09220, EC 3.1.1.45). Catalysed by carboxymethylenebutenolidase: RVR_4100.
* 2-Chloro-5-methyl-cis-dienelactone <=> 2-Chloro-5-methylmaleylacetate. 2-Chloro-5-methyl-cis-dienelactone + H2O <=> 2-Chloro-5-methylmaleylacetate (R09222, EC 3.1.1.45). Catalysed by carboxymethylenebutenolidase: RVR_4100.
* 1D-chiro-Inositol <=> 1-Keto-D-chiro-inositol. 1D-chiro-Inositol + NAD+ <=> 1-Keto-D-chiro-inositol + NADH + H+ (R09951, EC 1.1.1.369). Catalysed by myo-inositol 2-dehydrogenase / D-chiro-inositol 1-dehydrogenase: RVR_8147.
* Methanesulfonic acid <=> Sulfite. Methanesulfonic acid + Reduced FMN + Oxygen <=> FMN + Sulfite + H2O + Formaldehyde (R10206, EC 1.14.14.34, 1.14.14.5). Catalysed by alkanesulfonate monooxygenase: RVR_9750.
* 3,24-Dioxocholest-4-en-26-oyl-CoA <=> 3-Oxochol-4-en-24-oyl-CoA. 3,24-Dioxocholest-4-en-26-oyl-CoA + CoA <=> 3-Oxochol-4-en-24-oyl-CoA + Propanoyl-CoA (R13467, EC 2.3.1.16). Catalysed by acetyl-CoA acyltransferase: RVR_7949.
* 3,22-Dioxochol-4-en-24-oyl-CoA <=> 3-Oxopregnene-20-carboxyl-CoA. 3,22-Dioxochol-4-en-24-oyl-CoA + CoA <=> 3-Oxopregnene-20-carboxyl-CoA + Acetyl-CoA (R13471, EC 2.3.1.16). Catalysed by acetyl-CoA acyltransferase: RVR_7949.
* (2E)-3-[(3aS,4S,5R,7aS)-5-Hydroxy-7a-methyl-1-oxooctahydro-1H-inden-4-yl]prop-2-enoyl-CoA <=> 3-[(3aS,4S,5R,7aS)-5-Hydroxy-7a-methyl-1-oxooctahydro-1H-inden-4-yl]-3-hydroxypropanoyl-CoA. (2E)-3-[(3aS,4S,5R,7aS)-5-Hydroxy-7a-methyl-1-oxooctahydro-1H-inden-4-yl]prop-2-enoyl-CoA + H2O <=> 3-[(3aS,4S,5R,7aS)-5-Hydroxy-7a-methyl-1-oxooctahydro-1H-inden-4-yl]-3-hydroxypropanoyl-CoA (R13477, EC 4.2.1.-). Catalysed by enoyl-CoA hydratase: RVR_1771.
* 3-[(3aS,4S,5R,7aS)-5-Hydroxy-7a-methyl-1-oxooctahydro-1H-inden-4-yl]-3-oxopropanoyl-CoA <=> (3aS,4S,5R,7aS)-5-Hydroxy-7a-methyl-1-oxooctahydro-1H-indene-4-carboxyl-CoA + Acetyl-CoA. 3-[(3aS,4S,5R,7aS)-5-Hydroxy-7a-methyl-1-oxooctahydro-1H-inden-4-yl]-3-oxopropanoyl-CoA + CoA <=> (3aS,4S,5R,7aS)-5-Hydroxy-7a-methyl-1-oxooctahydro-1H-indene-4-carboxyl-CoA + Acetyl-CoA (R13479, EC 2.3.1.16). Catalysed by acetyl-CoA acyltransferase: RVR_7949.
* 9-Carboxy-6-methyl-3,7-dioxononanoyl-CoA <=> 7-Carboxy-4-methyl-5-oxoheptanoyl-CoA. 9-Carboxy-6-methyl-3,7-dioxononanoyl-CoA + CoA <=> 7-Carboxy-4-methyl-5-oxoheptanoyl-CoA + Acetyl-CoA (R13483, EC 2.3.1.16). Catalysed by acetyl-CoA acyltransferase: RVR_7949.

[Other genes on the map]
* RVR_9132: alpha-methylacyl-CoA racemase [K01796; EC 5.1.99.4]
* RVR_5213: L-fucose mutarotase [K02431; EC 5.1.3.29]

[Modules complete in this genome]
* Pentose phosphate pathway (Pentose phosphate cycle) (M00004)
* Pentose phosphate pathway, oxidative phase, glucose-6P => ribulose-5P (M00006)
* Pentose phosphate pathway, non-oxidative phase, fructose-6P => ribose-5P (M00007)
* Assimilatory sulfate reduction, sulfate => H2S (M00176)
* Dissimilatory nitrate reduction, nitrate => ammonia (M00530)
* Phosphate acetyltransferase-acetate kinase pathway, acetyl-CoA => acetate (M00579)
* CAM (Crassulacean acid metabolism), dark (M00168)
